Generated by homology with MetaCyc database (JunGeng/Microbiota-D3): genome-scale metabolic model of Odoribacter splanchnicus DSM 20712
File Odoribacter_splanchnicus_DSM_20712_Metacyc.xml in the GitHub repository JunGeng/Microbiota-D3.
This file was generated using the exportModel function in RAVEN Toolbox 2.0 and OutputSBML in libSBML

The model has 697 reactions, 976 metabolites and 659 genes. Metabolites by compartment: system 976.

Subsystems (reactions, genes):
- Reactions with no subsystem: 194, 209
- tRNA charging: 16, 16
- glycolysis I (from glucose 6-phosphate): 11, 12
- L-histidine biosynthesis: 10, 8
- gluconeogenesis III: 10, 11
- glycolysis II (from fructose 6-phosphate): 10, 11
- glycolysis III (from glucose): 10, 11
- heterolactic fermentation: 10, 10
- Bifidobacterium shunt: 10, 10
- gluconeogenesis I: 10, 10
- folate transformations II: 9, 9
- flavin biosynthesis I (bacteria and plants): 9, 6
- formaldehyde assimilation III (dihydroxyacetone cycle): 9, 8
- L-lysine fermentation to acetate and butanoate: 9, 12
- glycolysis IV (plant cytosol): 8, 9
- Calvin-Benson-Bassham cycle: 8, 7
- gluconeogenesis II (Methanobacterium thermoautotrophicum): 8, 9
- palmitate biosynthesis II (bacteria and plants): 8, 2
- 3-hydroxypropanoate/4-hydroxybutanate cycle: 8, 11
- N10-formyl-tetrahydrofolate biosynthesis: 7, 8
- flavin biosynthesis III (fungi): 7, 5
- UDP-N-acetylmuramoyl-pentapeptide biosynthesis II (lysine-containing): 7, 7
- superpathway of glucose and xylose degradation: 7, 7
- mixed acid fermentation: 7, 7
- Rubisco shunt: 7, 6
- L-tryptophan biosynthesis: 6, 9
- formaldehyde assimilation I (serine pathway): 6, 6
- folate transformations I: 6, 7
- purine nucleobases degradation II (anaerobic): 6, 6
- Entner-Doudoroff pathway I: 6, 6
- UDP-N-acetylmuramoyl-pentapeptide biosynthesis I (meso-diaminopimelate containing): 6, 6
- glycerol degradation to butanol: 6, 6
- anaerobic energy metabolism (invertebrates, mitochondrial): 6, 8
- incomplete reductive TCA cycle: 6, 10
- pyruvate fermentation to propanoate I: 6, 7
- formaldehyde assimilation II (assimilatory RuMP Cycle): 6, 6
- glycolysis V (Pyrococcus): 6, 6
- L-lysine biosynthesis I: 6, 8
- L-lysine biosynthesis III: 6, 8
- cob(II)yrinate a,c-diamide biosynthesis I (early cobalt insertion): 6, 5
- pyruvate fermentation to butanoate: 6, 7
- oleate biosynthesis IV (anaerobic): 6, 2
- succinate fermentation to butanoate: 6, 7
- L-isoleucine biosynthesis II: 5, 5
- inosine-5'-phosphate biosynthesis II: 5, 4
- methylerythritol phosphate pathway II: 5, 5
- anhydromuropeptides recycling I: 5, 5
- sucrose biosynthesis I (from photosynthesis): 5, 5
- methylaspartate cycle: 5, 8
- reductive TCA cycle I: 5, 8
- reductive TCA cycle II: 5, 8
- L-arginine biosynthesis IV (archaebacteria): 5, 5
- flavin biosynthesis II (archaea): 5, 5
- UMP biosynthesis III: 5, 6
- L-lysine biosynthesis II: 5, 7
- L-lysine biosynthesis VI: 5, 7
- UDP-2,3-diacetamido-2,3-dideoxy-alpha-D-mannuronate biosynthesis: 5, 6
- lipid IVA biosynthesis: 5, 5
- 8-amino-7-oxononanoate biosynthesis I: 5, 3
- inosine-5'-phosphate biosynthesis I: 4, 3
- L-histidine degradation III: 4, 5
- L-methionine biosynthesis IV (archaea): 4, 5
- ppGpp biosynthesis: 4, 2
- toxoflavin biosynthesis: 4, 3
- 5-aminoimidazole ribonucleotide biosynthesis I: 4, 4
- partial TCA cycle (obligate autotrophs): 4, 5
- 1,3-propanediol biosynthesis (engineered): 4, 5
- Entner-Doudoroff pathway II (non-phosphorylative): 4, 4
- anhydromuropeptides recycling II: 4, 4
- D-galactose degradation I (Leloir pathway): 4, 7
- D-galactose degradation V (Leloir pathway): 4, 7
- reductive acetyl coenzyme A pathway I (homoacetogenic bacteria): 4, 4
- queuosine biosynthesis: 4, 5
- methylerythritol phosphate pathway I: 4, 4
- superpathway of fermentation (Chlamydomonas reinhardtii): 4, 4
- UMP biosynthesis I: 4, 4
- UMP biosynthesis II: 4, 4
- chorismate biosynthesis from 3-dehydroquinate: 4, 4
- spermidine biosynthesis II: 4, 5
- L-arginine biosynthesis I (via L-ornithine): 4, 4
- L-arginine biosynthesis II (acetyl cycle): 4, 4
- urea cycle: 4, 4
- anaerobic energy metabolism (invertebrates, cytosol): 4, 5
- gallate degradation III (anaerobic): 4, 5
- palmitoleate biosynthesis I (from (5Z)-dodec-5-enoate): 4, 2
- 3-hydroxypropanoate cycle: 4, 7
- crotonyl-CoA/ethylmalonyl-CoA/hydroxybutyryl-CoA cycle (engineered): 4, 5
- 4-aminobutanoate degradation V: 4, 5
- 1-butanol autotrophic biosynthesis (engineered): 4, 4
- L-glutamate degradation V (via hydroxyglutarate): 4, 5
- pyruvate fermentation to butanol I: 4, 5
- pentose phosphate pathway (non-oxidative branch): 4, 3
- GDP-mannose biosynthesis: 4, 4
- teichuronic acid biosynthesis (B. subtilis 168): 4, 7
- UDP-N-acetylmuramoyl-pentapeptide biosynthesis III (meso-diaminopimelate containing): 4, 4
- NAD de novo biosynthesis I (from aspartate): 3, 3
- nicotine biosynthesis: 3, 3
- superpathway of nicotine biosynthesis: 3, 3
- L-isoleucine biosynthesis IV: 3, 3
- CMP-8-amino-3,8-dideoxy-D-manno-octulosonate biosynthesis: 3, 3
- 2-carboxy-1,4-naphthoquinol biosynthesis: 3, 3
- purine ribonucleosides degradation: 3, 1
- inosine-5'-phosphate biosynthesis III: 3, 3
- guanosine ribonucleotides de novo biosynthesis: 3, 3
- L-histidine degradation I: 3, 3
- L-histidine degradation II: 3, 3
- L-histidine degradation VI: 3, 3
- prodigiosin biosynthesis: 3, 1
- tetrahydrofolate biosynthesis: 3, 3
- stellatic acid biosynthesis: 3, 1
- 5-aminoimidazole ribonucleotide biosynthesis II: 3, 3
- superpathway of 5-aminoimidazole ribonucleotide biosynthesis: 3, 3
- L-citrulline biosynthesis: 3, 4
- UDP-N-acetyl-D-galactosamine biosynthesis II: 3, 4
- poly(ribitol phosphate) wall teichoic acid biosynthesis I (B. subtilis): 3, 4
- poly(ribitol phosphate) wall teichoic acid biosynthesis II (S. aureus): 3, 4
- nucleoside and nucleotide degradation (archaea): 3, 3
- TCA cycle IV (2-oxoglutarate decarboxylase): 3, 3
- TCA cycle V (2-oxoglutarate:ferredoxin oxidoreductase): 3, 6
- TCA cycle VIII (helicobacter): 3, 6
- superpathway of glyoxylate cycle and fatty acid degradation: 3, 3
- L-arabinose degradation I: 3, 3
- formate assimilation into 5,10-methylenetetrahydrofolate: 3, 3
- ADP-L-glycero-beta-D-manno-heptose biosynthesis: 3, 3
- thiazole biosynthesis I (facultative anaerobic bacteria): 3, 3
- pyrimidine deoxyribonucleosides salvage: 3, 2
- dTDP-3-acetamido-alpha-D-fucose biosynthesis: 3, 3
- dTDP-4-O-demethyl-beta-L-noviose biosynthesis: 3, 3
- dTDP-D-desosamine biosynthesis: 3, 3
- dTDP-D-ravidosamine and dTDP-4-acetyl-D-ravidosamine biosynthesis: 3, 3
- dTDP-L-daunosamine biosynthesis: 3, 3
- dTDP-L-rhamnose biosynthesis: 3, 3
- dTDP-N-acetylviosamine biosynthesis: 3, 3
- CMP-pseudaminate biosynthesis: 3, 6
- adenosylcobinamide-GDP biosynthesis from cobyrinate a,c-diamide: 3, 3
- L-arginine biosynthesis III (via N-acetyl-L-citrulline): 3, 3
- cob(II)yrinate a,c-diamide biosynthesis II (late cobalt incorporation): 3, 2
- adenosine ribonucleotides de novo biosynthesis: 3, 3
- C4 photosynthetic carbon assimilation cycle, NAD-ME type: 3, 4
- C4 photosynthetic carbon assimilation cycle, PEPCK type: 3, 4
- pyruvate fermentation to acetone: 3, 3
- nicotine degradation II (pyrrolidine pathway): 3, 1
- 3-methylbutanol biosynthesis (engineered): 3, 3
- L-leucine biosynthesis: 3, 3
- Entner-Doudoroff pathway III (semi-phosphorylative): 3, 3
- photosynthetic 3-hydroxybutanoate biosynthesis (engineered): 3, 3
- coenzyme A biosynthesis I (prokaryotic): 3, 2
- pyruvate fermentation to hexanol (engineered): 3, 3
- ajugose biosynthesis II (galactinol-independent): 3, 1
- pentose phosphate pathway (partial): 3, 2
- L-ascorbate biosynthesis I (L-galactose pathway): 3, 3
- thiamine formation from pyrithiamine and oxythiamine (yeast): 3, 1
- thiamine salvage IV (yeast): 3, 1
- propanoyl CoA degradation I: 3, 6
- L-rhamnose degradation II: 2, 2
- L-rhamnose degradation III: 2, 2
- UDP-N-acetyl-D-galactosamine biosynthesis III: 2, 2
- UDP-N-acetyl-D-glucosamine biosynthesis I: 2, 2
- UDP-N-acetyl-D-glucosamine biosynthesis II: 2, 2
- CMP-3-deoxy-D-manno-octulosonate biosynthesis: 2, 2
- inosine 5'-phosphate degradation: 2, 2
- 3,8-divinyl-chlorophyllide a biosynthesis II (anaerobic): 2, 2
- preQ0 biosynthesis: 2, 2
- all-trans-farnesol biosynthesis: 2, 1
- bisabolene biosynthesis (engineered): 2, 1
- trans, trans-farnesyl diphosphate biosynthesis: 2, 1
- purine deoxyribonucleosides salvage: 2, 2
- folate polyglutamylation: 2, 2
- photorespiration: 2, 3
- muropeptide degradation: 2, 3
- glycerol degradation I: 2, 2
- CDP-diacylglycerol biosynthesis I: 2, 2
- CDP-diacylglycerol biosynthesis II: 2, 2
- CDP-diacylglycerol biosynthesis III: 2, 2
- glucosylglycerol biosynthesis: 2, 2
- 2-acetamido-4-amino-2,4,6-trideoxy-alpha-D-galactosyl-diphospho-ditrans,octacis-undecaprenol biosynthesis: 2, 4
- chitin derivatives degradation: 2, 2
- phytate degradation I: 2, 1
- NAD/NADP-NADH/NADPH cytosolic interconversion (yeast): 2, 2
- formaldehyde oxidation I: 2, 2
- pentose phosphate pathway (oxidative branch) I: 2, 2
- Escherichia coli serotype O86 O-antigen biosynthesis: 2, 2
- beta-D-galactosaminyl-(1rarr3)-N-acetyl-alpha-D-galactosamine biosynthesis: 2, 2
- poly(3-O-beta-D-glucopyranosyl-N-acetylgalactosamine 1-phosphate) wall teichoic acid biosynthesis: 2, 3
- poly(glycerol phosphate) wall teichoic acid biosynthesis: 2, 3
- tetrahydrofolate salvage from 5,10-methenyltetrahydrofolate: 2, 3
- L-phenylalanine biosynthesis III (cytosolic, plants): 2, 2
- D-galactose detoxification: 2, 3
- stachyose degradation: 2, 3
- TCA cycle I (prokaryotic): 2, 2
- TCA cycle II (plants and fungi): 2, 2
- TCA cycle III (animals): 2, 2
- TCA cycle VII (acetate-producers): 2, 2
- methyl phomopsenoate biosynthesis: 2, 1
- GDP-D-glycero-alpha-D-manno-heptose biosynthesis: 2, 2
- flavin biosynthesis IV (mammalian): 2, 1
- polymyxin resistance: 2, 3
- pyridoxal 5'-phosphate biosynthesis I: 2, 2
- thiazole biosynthesis II (aerobic bacteria): 2, 2
- pyrimidine deoxyribonucleotides de novo biosynthesis I: 2, 2
- pyrimidine deoxyribonucleotides de novo biosynthesis II: 2, 2
- superpathway of pyrimidine deoxyribonucleotides de novo biosynthesis (E. coli): 2, 2
- conversion of succinate to propanoate: 2, 3
- dTDP-3-acetamido-3,6-dideoxy-alpha-D-glucose biosynthesis: 2, 2
- dTDP-6-deoxy-alpha-D-allose biosynthesis: 2, 2
- dTDP-D-beta-fucofuranose biosynthesis: 2, 2
- dTDP-D-forosamine biosynthesis: 2, 2
- dTDP-D-olivose, dTDP-D-oliose and dTDP-D-mycarose biosynthesis: 2, 2
- dTDP-L-megosamine biosynthesis: 2, 2
- dTDP-L-mycarose biosynthesis: 2, 2
- dTDP-L-olivose biosynthesis: 2, 2
- dTDP-N-acetylthomosamine biosynthesis: 2, 2
- dTDP-alpha-D-mycaminose biosynthesis: 2, 2
- dTDP-beta-L-4-epi-vancosamine biosynthesis: 2, 2
- dTDP-beta-L-digitoxose biosynthesis: 2, 2
- L-alanine degradation II (to D-lactate): 2, 3
- tRNA-uridine 2-thiolation (bacteria): 2, 3
- L-isoleucine biosynthesis I (from threonine): 2, 2
- L-isoleucine biosynthesis III: 2, 2
- L-valine biosynthesis: 2, 2
- pyruvate fermentation to isobutanol (engineered): 2, 2
- purine deoxyribonucleosides degradation I: 2, 1
- purine deoxyribonucleosides degradation II: 2, 1
- biotin biosynthesis from 8-amino-7-oxononanoate I: 2, 2
- pyrimidine ribonucleosides salvage I: 2, 1
- archaetidylserine and archaetidylethanolamine biosynthesis: 2, 1
- UTP and CTP de novo biosynthesis: 2, 2
- adenosylcobinamide-GDP salvage from cobinamide I: 2, 1
- adenosylcobinamideGDP salvage from cobinamide II: 2, 2
- superpathway of adenosylcobalamin salvage from cobinamide I: 2, 1
- superpathway of adenosylcobalamin salvage from cobinamide II: 2, 2
- adenosylcobalamin salvage from cobalamin: 2, 2
- cobalamin salvage (eukaryotic): 2, 2
- L-phenylalanine biosynthesis I: 2, 1
- bacilysin biosynthesis: 2, 2
- L-citrulline degradation: 2, 2
- guadinomine B biosynthesis: 2, 2
- L-arginine degradation I (arginase pathway): 2, 2
- 3-dehydroquinate biosynthesis II (archaea): 2, 3
- L-homoserine biosynthesis: 2, 3
- ectoine biosynthesis: 2, 3
- grixazone biosynthesis: 2, 3
- norspermidine biosynthesis: 2, 3
- L-glutamate degradation II: 2, 2
- L-asparagine degradation III (mammalian): 2, 3
- nitric oxide biosynthesis II (mammals): 2, 2
- spermidine biosynthesis III: 2, 2
- sulfate activation for sulfonation: 2, 3
- L-cysteine biosynthesis VI (from L-methionine): 2, 2
- S-adenosyl-L-methionine cycle I: 2, 2
- autoinducer AI-2 biosynthesis I: 2, 2
- autoinducer AI-2 biosynthesis II (Vibrio): 2, 2
- isopropanol biosynthesis (engineered): 2, 2
- acetate and ATP formation from acetyl-CoA I: 2, 2
- acetylene degradation: 2, 2
- ethanolamine utilization: 2, 2
- methanogenesis from acetate: 2, 2
- purine nucleobases degradation I (anaerobic): 2, 3
- pyruvate fermentation to acetate II: 2, 2
- pyruvate fermentation to acetate IV: 2, 2
- lipoate biosynthesis and incorporation I: 2, 2
- lipoate biosynthesis and incorporation III (Bacillus): 2, 2
- S-methyl-5-thio-alpha-D-ribose 1-phosphate degradation I: 2, 2
- nicotine degradation IV: 2, 1
- fatty acid elongation -- saturated: 2, 2
- di-trans,poly-cis-undecaprenyl phosphate biosynthesis: 2, 2
- cis-vaccenate biosynthesis: 2, 2
- phosphopantothenate biosynthesis I: 2, 2
- gondoate biosynthesis (anaerobic): 2, 2
- ethylene biosynthesis V (engineered): 2, 2
- aerobic respiration I (cytochrome c): 2, 5
- L-aspartate degradation II: 2, 2
- (5Z)-dodecenoate biosynthesis I: 2, 2
- (5Z)-dodecenoate biosynthesis II: 2, 2
- fatty acid biosynthesis initiation I: 2, 4
- octanoyl-[acyl-carrier protein] biosynthesis (mitochondria, yeast): 2, 3
- L-glutamate degradation VII (to butanoate): 2, 2
- glycine cleavage: 2, 2
- phosphatidylcholine acyl editing: 2, 4
- type IV lipoteichoic acid biosynthesis (S. pneumoniae): 2, 2
- coenzyme M biosynthesis II: 2, 2
- crotonate fermentation (to acetate and cyclohexane carboxylate): 2, 2
- glutaryl-CoA degradation: 2, 2
- pyruvate fermentation to butanol II (engineered): 2, 2
- methyl tert-butyl ether degradation: 2, 2
- L-lysine biosynthesis V: 2, 2
- trans-zeatin biosynthesis: 2, 1
- peptidoglycan biosynthesis II (staphylococci): 2, 1
- NAD/NADH phosphorylation and dephosphorylation: 2, 5
- NADH to cytochrome bd oxidase electron transfer I: 2, 6
- assimilatory sulfate reduction II: 2, 3
- pyruvate to cytochrome bd oxidase electron transfer: 2, 3
- UDP-N-acetyl-alpha-D-galactosaminuronate biosynthesis: 2, 3
- NADH to fumarate electron transfer: 2, 2
- glycerol-3-phosphate to fumarate electron transfer: 2, 4
- UDP-N-acetyl-alpha-D-mannosaminouronate biosynthesis: 2, 4
- 4-amino-2-methyl-5-diphosphomethylpyrimidine biosynthesis: 2, 2
- 4-amino-2-methyl-5-diphosphomethylpyrimidine biosynthesis (yeast): 2, 2
- hydroxymethylpyrimidine salvage: 2, 1
- L-cysteine biosynthesis IX (Trichomonas vaginalis): 2, 3
- L-serine biosynthesis I: 2, 3
- gadusol biosynthesis: 2, 1
- thiamine salvage II: 2, 2
- chitin biosynthesis: 2, 2
- starch biosynthesis: 2, 2
- sucrose biosynthesis II: 2, 2
- sucrose degradation II (sucrose synthase): 2, 2
- sucrose degradation IV (sucrose phosphorylase): 2, 2
- peptidoglycan biosynthesis I (meso-diaminopimelate containing): 2, 2
- beta-(1,4)-mannan degradation: 2, 2
- beta-1,4-D-mannosyl-N-acetyl-D-glucosamine degradation: 2, 2
- 1,5-anhydrofructose degradation: 2, 2
- coenzyme A biosynthesis II (eukaryotic): 2, 2
- L-proline biosynthesis II (from arginine): 2, 2
- peptidoglycan maturation (meso-diaminopimelate containing): 2, 1
- formaldehyde oxidation VII (THF pathway): 2, 2
- hydrogen sulfide biosynthesis II (mammalian): 1, 1
- CMP-legionaminate biosynthesis I: 1, 1
- 2,3-dihydroxybenzoate biosynthesis: 1, 1
- salicylate biosynthesis I: 1, 1
- adenine and adenosine salvage III: 1, 1
- adenosine nucleotides degradation II: 1, 1
- adenosine nucleotides degradation I: 1, 1
- L-serine biosynthesis II: 1, 1
- 3,8-divinyl-chlorophyllide a biosynthesis I (aerobic, light-dependent): 1, 1
- 3,8-divinyl-chlorophyllide a biosynthesis III (aerobic, light independent): 1, 1
- heme b biosynthesis III (from siroheme): 1, 1
- L-methionine biosynthesis I: 1, 1
- L-methionine biosynthesis III: 1, 1
- L-methionine salvage from L-homocysteine: 1, 1
- heme b biosynthesis II (anaerobic): 1, 1
- 6-hydroxymethyl-dihydropterin diphosphate biosynthesis III (Chlamydia): 1, 1
- 6-hydroxymethyl-dihydropterin diphosphate biosynthesis I: 1, 1
- 6-hydroxymethyl-dihydropterin diphosphate biosynthesis IV (Plasmodium): 1, 1
- drosopterin and aurodrosopterin biosynthesis: 1, 1
- erythro-tetrahydrobiopterin biosynthesis I: 1, 1
- erythro-tetrahydrobiopterin biosynthesis II: 1, 1
- tetrahydromonapterin biosynthesis: 1, 1
- threo-tetrahydrobiopterin biosynthesis: 1, 1
- tRNA-uridine 2-thiolation (yeast mitochondria): 1, 1
- (3R)-linalool biosynthesis: 1, 1
- (3S)-linalool biosynthesis: 1, 1
- geranyl diphosphate biosynthesis: 1, 1
- ipsdienol biosynthesis: 1, 1
- linalool biosynthesis I: 1, 1
- mono-trans, poly-cis decaprenyl phosphate biosynthesis: 1, 1
- viridicatumtoxin biosynthesis: 1, 1
- L-tryptophan degradation II (via pyruvate): 1, 1
- methylglyoxal degradation I: 1, 1
- glycine betaine degradation I: 1, 1
- glycine betaine degradation II (mammalian): 1, 1
- glycine biosynthesis I: 1, 1
- D-xylose degradation IV: 1, 1
- L-arabinose degradation IV: 1, 1
- L-glutamate biosynthesis III: 1, 2
- nitrate reduction V (assimilatory): 1, 2
- nitrate reduction VI (assimilatory): 1, 2
- GABA shunt: 1, 1
- L-glutamate degradation IV: 1, 1
- L-glutamate degradation IX (via 4-aminobutanoate): 1, 1
- elloramycin biosynthesis: 1, 1
- L-glutamine degradation I: 1, 2
- UDP-yelosamine biosynthesis: 1, 2
- N-acetylglucosamine degradation I: 1, 1
- chitin degradation I (archaea): 1, 1
- superpathway of glycolysis and the Entner-Doudoroff pathway: 1, 1
- Escherichia coli serotype O9a O-antigen biosynthesis: 1, 1
- enterobacterial common antigen biosynthesis: 1, 1
- 2-O-alpha-mannosyl-D-glycerate degradation: 1, 1
- D-galactarate degradation I: 1, 1
- D-glucarate degradation I: 1, 1
- glycolate and glyoxylate degradation I: 1, 1
- guanine and guanosine salvage: 1, 1
- guanosine nucleotides degradation III: 1, 1
- carbon tetrachloride degradation II: 1, 1
- detoxification of reactive carbonyls in chloroplasts: 1, 1
- methylglyoxal degradation III: 1, 1
- putrescine degradation II: 1, 1
- brassicicene C biosynthesis: 1, 1
- fusicoccin A biosynthesis: 1, 1
- geranylgeranyl diphosphate biosynthesis: 1, 1
- ophiobolin F biosynthesis: 1, 1
- paspaline biosynthesis: 1, 1
- plaunotol biosynthesis: 1, 1
- estradiol biosynthesis I (via estrone): 1, 1
- D-allose degradation: 1, 1
- pyrimidine deoxyribonucleotides de novo biosynthesis III: 1, 1
- pyrimidine deoxyribonucleotides dephosphorylation: 1, 1
- DIBOA-glucoside biosynthesis: 1, 1
- demethylmenaquinol-8 biosynthesis I: 1, 1
- vancomycin resistance I: 1, 1
- pyruvate fermentation to acetoin III: 1, 1
- CMP-diacetamido-8-epilegionaminic acid biosynthesis: 1, 4
- UDP-N-acetyl-beta-L-fucosamine biosynthesis: 1, 4
- UDP-N-acetyl-beta-L-quinovosamine biosynthesis: 1, 4
- superpathway of UDP-N-acetylglucosamine-derived O-antigen building blocks biosynthesis: 1, 4
- 2'-deoxy-alpha-D-ribose 1-phosphate degradation: 1, 1
- N6-L-threonylcarbamoyladenosine37-modified tRNA biosynthesis: 1, 1
- trans-4-hydroxy-L-proline degradation I: 1, 1
- UTP and CTP dephosphorylation I: 1, 1
- UTP and CTP dephosphorylation II: 1, 1
- L-phenylalanine biosynthesis II: 1, 1
- L-tyrosine biosynthesis I: 1, 1
- L-tyrosine biosynthesis II: 1, 1
- L-tyrosine biosynthesis III: 1, 1
- salinosporamide A biosynthesis: 1, 1
- acetoin degradation: 1, 1
- allantoin degradation IV (anaerobic): 1, 1
- type I lipoteichoic acid biosynthesis (S. aureus): 1, 1
- tunicamycin biosynthesis: 1, 1
- L-proline degradation: 1, 1
- ethylene biosynthesis II (microbes): 1, 1
- cardiolipin biosynthesis I: 1, 1
- ethylene glycol biosynthesis (engineered): 1, 1
- lactose degradation III: 1, 1
- L-asparagine degradation I: 1, 2
- superpathway of L-aspartate and L-asparagine biosynthesis: 1, 2
- L-asparagine biosynthesis II: 1, 1
- L-arginine degradation III (arginine decarboxylase/agmatinase pathway): 1, 1
- L-arginine degradation IV (arginine decarboxylase/agmatine deiminase pathway): 1, 1
- arginine dependent acid resistance: 1, 1
- putrescine biosynthesis I: 1, 1
- putrescine biosynthesis II: 1, 1
- putrescine biosynthesis IV: 1, 1
- 4-hydroxy-2(1H)-quinolone biosynthesis: 1, 4
- acridone alkaloid biosynthesis: 1, 4
- superpathway of dTDP-glucose-derived O-antigen building blocks biosynthesis: 1, 1
- adenosine nucleotides degradation III: 1, 1
- trehalose degradation VI (periplasmic): 1, 1
- L-alanine degradation IV: 1, 1
- L-alanine biosynthesis II: 1, 2
- L-alanine degradation III: 1, 2
- L-threonine degradation II: 1, 1
- ubiquinol-10 biosynthesis (eukaryotic): 1, 1
- ubiquinol-10 biosynthesis (prokaryotic): 1, 1
- adenine salvage: 1, 1
- fatty acid beta-oxidation (peroxisome, yeast): 1, 3
- fatty acid beta-oxidation I: 1, 3
- fatty acid beta-oxidation II (peroxisome): 1, 3
- fatty acid beta-oxidation VI (peroxisome): 1, 3
- acyl carrier protein activation: 1, 1
- acyl carrier protein metabolism: 1, 1
- pyruvate fermentation to (R)-acetoin I: 1, 1
- pyruvate fermentation to (R)-acetoin II: 1, 1
- pyruvate fermentation to (S)-acetoin: 1, 1
- acetoacetate degradation (to acetyl CoA): 1, 2
- glycine degradation (Stickland reaction): 1, 1
- 8-amino-7-oxononanoate biosynthesis III: 1, 1
- lipoate biosynthesis and incorporation II: 1, 1
- S-methyl-5-thio-alpha-D-ribose 1-phosphate degradation II: 1, 1
- nicotine degradation I (pyridine pathway): 1, 1
- lipoprotein posttranslational modification: 1, 1
- glyoxylate assimilation: 1, 1
- uracil degradation III: 1, 1
- fatty acid biosynthesis initiation II: 1, 2
- superpathway of fatty acid biosynthesis initiation (E. coli): 1, 2
- aminopropanol phosphate biosynthesis I: 1, 1
- ornithine lipid biosynthesis: 1, 2
- NADH repair: 1, 1
- androstenedione degradation: 1, 1
- aerobic respiration II (cytochrome c) (yeast): 1, 1
- ammonia oxidation IV (autotrophic ammonia oxidizers): 1, 1
- acetate formation from acetyl-CoA (succinate): 1, 1
- acetyl-CoA fermentation to butanoate II: 1, 2
- L-aspartate biosynthesis: 1, 1
- L-aspartate degradation I: 1, 1
- chitin degradation II (Vibrio): 1, 3
- methylthiopropanoate degradation I (cleavage): 1, 1
- fatty acid biosynthesis (plant mitochondria): 1, 2
- mupirocin biosynthesis: 1, 2
- palmitate biosynthesis I (animals and fungi): 1, 1
- alkane biosynthesis I: 1, 1
- zwittermicin A biosynthesis: 1, 1
- tRNA-uridine 2-thiolation (thermophilic bacteria): 1, 1
- pyruvate fermentation to acetate I: 1, 1
- pyruvate fermentation to acetate III: 1, 1
- pyruvate fermentation to acetate VI: 1, 1
- pyruvate fermentation to acetate VII: 1, 1
- pyruvate fermentation to ethanol III: 1, 1
- reductive monocarboxylic acid cycle: 1, 1
- glycine biosynthesis II: 1, 1
- heptadecane biosynthesis: 1, 1
- hydrogen production III: 1, 1
- hydrogen production VI: 1, 1
- hydrogen production VIII: 1, 1
- mannosylglucosylglycerate biosynthesis I: 1, 1
- L-lysine degradation II (L-pipecolate pathway): 1, 1
- L-lysine degradation V: 1, 1
- L-pipecolate biosynthesis: 1, 1
- thioredoxin pathway: 1, 1
- 3-dehydroquinate biosynthesis I: 1, 1
- gallate biosynthesis: 1, 1
- quinate degradation I: 1, 1
- quinate degradation II: 1, 1
- biotin biosynthesis from 8-amino-7-oxononanoate II: 1, 1
- alkane biosynthesis II: 1, 3
- long chain fatty acid ester synthesis (engineered): 1, 3
- long-chain fatty acid activation: 1, 3
- wax esters biosynthesis II: 1, 3
- alpha-dystroglycan glycosylation: 1, 1
- juvenile hormone III biosynthesis I: 1, 1
- (R)-cysteate degradation: 1, 1
- sulfolactate degradation III: 1, 1
- sulfur reduction III: 1, 1
- cytidine-5'-diphosphate-glycerol biosynthesis: 1, 1
- protein N-glycosylation initial phase (eukaryotic): 1, 1
- protein O-mannosylation I (yeast): 1, 1
- protein O-mannosylation II (mammals, core M1 and core M2): 1, 1
- protein O-mannosylation III (mammals, core M3): 1, 1
- (R)- and (S)-3-hydroxybutanoate biosynthesis (engineered): 1, 1
- 2-methylpropene degradation: 1, 1
- arsenate detoxification I (glutaredoxin): 1, 1
- tetrapyrrole biosynthesis I (from glutamate): 1, 1
- glutathione-mediated detoxification II: 1, 1
- L-selenocysteine biosynthesis I (bacteria): 1, 1
- L-selenocysteine biosynthesis II (archaea and eukaryotes): 1, 1
- gamma-glutamyl cycle: 1, 3
- glutathione degradation (DUG pathway - yeast): 1, 3
- glutaminyl-tRNAgln biosynthesis via transamidation: 1, 1
- limonene degradation III (to perillate): 1, 5
- lipoate biosynthesis and incorporation (yeast): 1, 1
- phosphatidylcholine biosynthesis VII: 1, 1
- cis-zeatin biosynthesis: 1, 1
- L-homomethionine biosynthesis: 1, 1
- vancomycin resistance II: 1, 1
- Fe(II) oxidation: 1, 4
- NADH to cytochrome bo oxidase electron transfer I: 1, 4
- aerobic respiration III (alternative oxidase pathway): 1, 4
- arsenate detoxification III (mycothiol): 1, 1
- mycothiol oxidation: 1, 1
- pyruvate to cytochrome bo oxidase electron transfer: 1, 1
- pyoverdine I biosynthesis: 1, 1
- ATP biosynthesis: 1, 5
- 5-hydroxybenzimidazolyl adenosylcobamide biosynthesis from adenosylcobinamide-GDP: 1, 1
- tabtoxinine-beta-lactam biosynthesis: 1, 2
- 5-oxo-L-proline metabolism: 1, 1
- hydrogen to fumarate electron transfer: 1, 1
- glycerol-3-phosphate shuttle: 1, 1
- glycerophosphodiester degradation: 1, 1
- NADH to dimethyl sulfoxide electron transfer: 1, 1
- NADH to hydrogen peroxide electron transfer: 1, 1
- NADH to trimethylamine N-oxide electron transfer: 1, 1
- nitrate reduction VIII (dissimilatory): 1, 1
- alginate biosynthesis II (bacterial): 1, 1
- phosphatidylinositol mannoside biosynthesis: 1, 1
- D-erythronate degradation I: 1, 1
- D-erythronate degradation II: 1, 1
- D-threonate degradation: 1, 1
- L-threonate degradation: 1, 1
- coenzyme B/coenzyme M regeneration V (formate-dependent): 1, 2
- jasmonoyl-L-isoleucine inactivation: 1, 1
- NADH to cytochrome bd oxidase electron transfer II: 1, 2
- succinate to cytochrome bd oxidase electron transfer: 1, 2
- S-methyl-5'-thioadenosine degradation III: 1, 1
- L-ascorbate degradation I (bacterial, anaerobic): 1, 1
- L-ascorbate degradation II (bacterial, aerobic): 1, 1
- L-lyxose degradation: 1, 1
- 5,6-dimethylbenzimidazole biosynthesis I (aerobic): 1, 1
- roseoflavin biosynthesis: 1, 1
- oleandomycin activation/inactivation: 1, 4
- glycerol-3-phosphate to hydrogen peroxide electron transport: 1, 3
- nitrate reduction IX (dissimilatory): 1, 3
- pyridoxal 5'-phosphate biosynthesis II: 1, 1
- xanthine and xanthosine salvage: 1, 1
- pyrimidine ribonucleosides degradation: 1, 1
- urea degradation II: 1, 3
- UDP-alpha-D-glucuronate biosynthesis (from UDP-glucose): 1, 3
- UDP-alpha-D-galactose biosynthesis: 1, 1
- colanic acid building blocks biosynthesis: 1, 1
- mycolyl-arabinogalactan-peptidoglycan complex biosynthesis: 1, 1
- superpathway of UDP-glucose-derived O-antigen building blocks biosynthesis: 1, 1
- UDP-N-acetyl-D-galactosamine biosynthesis I: 1, 2
- L-ascorbate biosynthesis V: 1, 2
- UDP-alpha-D-galacturonate biosynthesis I (from UDP-D-glucuronate): 1, 2
- propane degradation I: 1, 1
- propane degradation II: 1, 1
- 2,5-xylenol and 3,5-xylenol degradation: 1, 2
- NAD biosynthesis from 2-amino-3-carboxymuconate semialdehyde: 1, 1
- rutin degradation: 1, 1
- sucrose degradation V (sucrose alpha-glucosidase): 1, 1
- Methanobacterium thermoautotrophicum biosynthetic metabolism: 1, 2
- trehalose degradation I (low osmolarity): 1, 1
- PRPP biosynthesis: 1, 1
- pyrimidine deoxyribonucleotides biosynthesis from CTP: 1, 1
- pyrimidine deoxyribonucleotides de novo biosynthesis IV: 1, 1
- L-threonine degradation V: 1, 1
- thiamine diphosphate biosynthesis IV (eukaryotes): 1, 1
- thiamine diphosphate biosynthesis I (E. coli): 1, 1
- thiamine diphosphate biosynthesis II (Bacillus): 1, 1
- thiamine salvage I: 1, 1
- D-galactosamine and N-acetyl-D-galactosamine degradation: 1, 1
- N-acetyl-D-galactosamine degradation: 1, 1
- galactitol degradation: 1, 1
- lactose and galactose degradation I: 1, 1
- 2-aminoethylphosphonate degradation I: 1, 1
- ethylene biosynthesis III (microbes): 1, 1
- reactive oxygen species degradation: 1, 1
- superoxide radicals degradation: 1, 1
- GDP-glucose biosynthesis: 1, 1
- UDP-alpha-D-glucose biosynthesis I: 1, 1
- glucose and glucose-1-phosphate degradation: 1, 1
- glycogen biosynthesis I (from ADP-D-Glucose): 1, 1
- glycogen biosynthesis III (from alpha-maltose 1-phosphate): 1, 1
- glycogen degradation I: 1, 1
- glycogen degradation II: 1, 1
- starch degradation III: 1, 1
- starch degradation V: 1, 1
- streptomycin biosynthesis: 1, 1
- trehalose degradation V: 1, 1
- assimilatory sulfate reduction III: 1, 2
- dissimilatory sulfate reduction I (to hydrogen sufide)): 1, 2
- dissimilatory sulfate reduction II (to thiosulfate): 1, 2
- sulfite oxidation III: 1, 2
- sulfoacetaldehyde degradation I: 1, 1
- sulfolactate degradation II: 1, 1
- (S,S)-butanediol biosynthesis: 1, 1
- (S,S)-butanediol degradation: 1, 1
- D-sorbitol biosynthesis I: 1, 1
- sucrose biosynthesis III: 1, 1
- sucrose degradation III (sucrose invertase): 1, 1
- 4-aminobenzoate biosynthesis: 1, 1
- L-Ndelta-acetylornithine biosynthesis: 1, 1
- L-arginine degradation VI (arginase 2 pathway): 1, 1
- L-ornithine biosynthesis II: 1, 1
- L-ornithine degradation II (Stickland reaction): 1, 1
- L-proline biosynthesis III: 1, 1
- 2'-deoxymugineic acid phytosiderophore biosynthesis: 1, 1
- L-methionine degradation I (to L-homocysteine): 1, 1
- S-adenosyl-L-methionine biosynthesis: 1, 1
- S-adenosyl-L-methionine cycle II: 1, 1
- ethylene biosynthesis I (plants): 1, 1
- omega-sulfo-II-dihydromenaquinone-9 biosynthesis: 1, 1
- NAD salvage pathway II (PNC IV cycle): 1, 1
- NAD salvage pathway I (PNC VI cycle): 1, 1
- NAD salvage pathway V (PNC V cycle): 1, 1
- pyridine nucleotide cycling (plants): 1, 1
- aliphatic glucosinolate biosynthesis, side chain elongation cycle: 1, 1
- NAD phosphorylation and dephosphorylation: 1, 1
- NAD phosphorylation and transhydrogenation: 1, 1
- NAD/NADP-NADH/NADPH mitochondrial interconversion (yeast): 1, 1
- N-acetylglucosamine degradation II: 1, 1
- S-methyl-5'-thioadenosine degradation I: 1, 1
- S-methyl-5'-thioadenosine degradation IV: 1, 1
- D-mannose degradation: 1, 1
- mannitol biosynthesis: 1, 1
- mannitol degradation II: 1, 1
- glyoxylate cycle: 1, 1